galactolipid synthesis, prokaryotic pathway in an organism or community that the file does not name
Subsystem of Model Exported from COBRA Toolbox (emilpaulitz/PCM), a genome-scale metabolic model of an organism or community that the file does not name. It holds 38 reactions and 4 genes.

- UDP-alpha-D-galactose [chloroplast] + [GL0201] DG(16:0/16:0) [chloroplastMembrane] + 0.447474 prot_standard [chloroplast] => Uridine diphosphate [chloroplast] + H+, proton [chloroplast] + [GL0501] MGDG(16:0/16:0) [chloroplastMembrane]. monogalactosyldiacylglycerol synthase (EC 2.4.1.46), no gene assigned. KEGG R02691; MetaNetX MNXR147755.
- O2, oxygen [chloroplast] + 2 H+, proton [chloroplast] + 2 Reduced ferredoxin [chloroplast] + [GL0501] MGDG(16:0/16:0) [chloroplastMembrane] + 58.6095 prot_G00902 [chloroplast] => 2 H2O, water [chloroplast] + 2 Oxidized ferredoxin [chloroplast] + [GL0501] MGDG(16:0/16:1(7Z)) [chloroplastMembrane]. palmitoyl-(glycerolipid) 7-desaturase (EC 1.14.19.42), encoded by ATTul_0_3G24930.
- O2, oxygen [chloroplast] + 2 H+, proton [chloroplast] + 2 Reduced ferredoxin [chloroplast] + [GL0501] MGDG(16:0/16:1(7Z)) [chloroplastMembrane] + 58.6095 prot_G00902 [chloroplast] => 2 H2O, water [chloroplast] + 2 Oxidized ferredoxin [chloroplast] + [GL0501] MGDG(16:1(7Z)/16:1(7Z)) [chloroplastMembrane]. palmitoyl-(glycerolipid) 7-desaturase (EC 1.14.19.42), encoded by ATTul_0_3G24930.
- UDP-alpha-D-galactose [chloroplast] + [GL0501] MGDG(16:1(7Z)/16:1(7Z)) [chloroplastMembrane] + 0.447474 prot_standard [chloroplast] => Uridine diphosphate [chloroplast] + H+, proton [chloroplast] + [GL0501] DGDG(16:1(7Z)/16:1(7Z)) [chloroplastMembrane]. digalactosyldiacylglycerol synthase (EC 2.4.1.241), no gene assigned. KEGG R04469; MetaNetX MNXR148749.
- O2, oxygen [chloroplast] + 2 H+, proton [chloroplast] + 2 Reduced ferredoxin [chloroplast] + [GL0501] MGDG(18:1(9Z)/16:0), prokaryotic [chloroplastMembrane] + 58.6095 prot_G00902 [chloroplast] => 2 H2O, water [chloroplast] + 2 Oxidized ferredoxin [chloroplast] + [GL0501] MGDG(18:1(9Z)/16:1(7Z)), prokaryotic [chloroplastMembrane]. palmitoyl-(glycerolipid) 7-desaturase (EC 1.14.19.42), encoded by ATTul_0_3G24930.
- O2, oxygen [chloroplast] + 2 H+, proton [chloroplast] + 2 Reduced ferredoxin [chloroplast] + [GL0501] MGDG(18:1(9Z)/16:1(7Z)), prokaryotic [chloroplastMembrane] + 91.6688 prot_G01135 [chloroplast] => 2 H2O, water [chloroplast] + 2 Oxidized ferredoxin [chloroplast] + [GL0501] MGDG(18:2(9Z,12Z)/16:1(7Z)), prokaryotic [chloroplastMembrane]. omega-6 fatty acid desaturase, chloroplastic (EC 1.14.19.23), encoded by ATTul_0_4G38480.
- O2, oxygen [chloroplast] + 2 H+, proton [chloroplast] + 2 Reduced ferredoxin [chloroplast] + [GL0501] MGDG(18:2(9Z,12Z)/16:1(7Z)), prokaryotic [chloroplastMembrane] + 91.6688 prot_G01135 [chloroplast] => 2 H2O, water [chloroplast] + 2 Oxidized ferredoxin [chloroplast] + [GL0501] MGDG(18:2(9Z,12Z)/16:2(7Z,10Z)), prokaryotic [chloroplastMembrane]. omega-6 fatty acid desaturase, chloroplastic (EC 1.14.19.23), encoded by ATTul_0_4G38480.
- O2, oxygen [chloroplast] + 2 H+, proton [chloroplast] + 2 Reduced ferredoxin [chloroplast] + [GL0501] MGDG(18:2(9Z,12Z)/16:2(7Z,10Z)), prokaryotic [chloroplastMembrane] + 70.4346 prot_G00724 [chloroplast] => 2 H2O, water [chloroplast] + 2 Oxidized ferredoxin [chloroplast] + [GL0501] MGDG(18:2(9Z,12Z)/16:3(7Z,10Z,13Z)), prokaryotic [chloroplastMembrane]. sn-2 acyl-lipid omega-3 desaturase, chloroplastic (EC 1.14.19.35), encoded by ATTul_0_3G20010.
- O2, oxygen [chloroplast] + 2 H+, proton [chloroplast] + 2 Reduced ferredoxin [chloroplast] + [GL0501] MGDG(18:2(9Z,12Z)/16:3(7Z,10Z,13Z)), prokaryotic [chloroplastMembrane] + 70.4346 prot_G00724 [chloroplast] => 2 H2O, water [chloroplast] + 2 Oxidized ferredoxin [chloroplast] + [GL0501] MGDG(18:3(9Z,12Z,15Z)/16:3(7Z,10Z,13Z)), prokaryotic [chloroplastMembrane]. sn-2 acyl-lipid omega-3 desaturase, chloroplastic (EC 1.14.19.35), encoded by ATTul_0_3G20010.
- UDP-alpha-D-galactose [chloroplast] + [GL0501] MGDG(18:3(9Z,12Z,15Z)/16:3(7Z,10Z,13Z)), prokaryotic [chloroplastMembrane] + 0.447474 prot_standard [chloroplast] => Uridine diphosphate [chloroplast] + H+, proton [chloroplast] + [GL0501] DGDG(18:3(9Z,12Z,15Z)/16:3(7Z,10Z,13Z)), prokaryotic [chloroplastMembrane]. digalactosyldiacylglycerol synthase (EC 2.4.1.241), no gene assigned. KEGG R04469; MetaNetX MNXR148749.
- O2, oxygen [chloroplast] + 2 H+, proton [chloroplast] + 2 Reduced ferredoxin [chloroplast] + [GL0501] MGDG(16:1(7Z)/16:1(7Z)) [chloroplastMembrane] + 91.6688 prot_G01135 [chloroplast] => 2 H2O, water [chloroplast] + 2 Oxidized ferredoxin [chloroplast] + [GL0501] MGDG(16:1(7Z)/16:2(7Z,10Z)) [chloroplastMembrane]. omega-6 fatty acid desaturase, chloroplastic (EC 1.14.19.23), encoded by ATTul_0_4G38480.
- O2, oxygen [chloroplast] + 2 H+, proton [chloroplast] + 2 Reduced ferredoxin [chloroplast] + [GL0501] MGDG(16:1(7Z)/16:2(7Z,10Z)) [chloroplastMembrane] + 91.6688 prot_G01135 [chloroplast] => 2 H2O, water [chloroplast] + 2 Oxidized ferredoxin [chloroplast] + [GL0501] MGDG(16:2(7Z,10Z)/16:2(7Z,10Z)) [chloroplastMembrane]. omega-6 fatty acid desaturase, chloroplastic (EC 1.14.19.23), encoded by ATTul_0_4G38480.
- O2, oxygen [chloroplast] + 2 H+, proton [chloroplast] + 2 Reduced ferredoxin [chloroplast] + [GL0501] MGDG(16:2(7Z,10Z)/16:2(7Z,10Z)) [chloroplastMembrane] + 70.4346 prot_G00724 [chloroplast] => 2 H2O, water [chloroplast] + 2 Oxidized ferredoxin [chloroplast] + [GL0501] MGDG(16:2(7Z,10Z)/16:3(7Z,10Z,13Z)) [chloroplastMembrane]. sn-2 acyl-lipid omega-3 desaturase, chloroplastic (EC 1.14.19.35), encoded by ATTul_0_3G20010.
- O2, oxygen [chloroplast] + 2 H+, proton [chloroplast] + 2 Reduced ferredoxin [chloroplast] + [GL0501] MGDG(16:2(7Z,10Z)/16:2(7Z,10Z)) [chloroplastMembrane] + 69.0637 prot_G01349 [chloroplast] => 2 H2O, water [chloroplast] + 2 Oxidized ferredoxin [chloroplast] + [GL0501] MGDG(16:2(7Z,10Z)/16:3(7Z,10Z,13Z)) [chloroplastMembrane]. sn-2 acyl-lipid omega-3 desaturase, chloroplastic (EC 1.14.19.35), encoded by ATTul_0_5G14270.
- O2, oxygen [chloroplast] + 2 H+, proton [chloroplast] + 2 Reduced ferredoxin [chloroplast] + [GL0501] DGDG(18:1(9Z)/16:0), prokaryotic [chloroplastMembrane] + 91.6688 prot_G01135 [chloroplast] => 2 H2O, water [chloroplast] + 2 Oxidized ferredoxin [chloroplast] + [GL0501] DGDG(18:2(9Z,12Z)/16:0), prokaryotic [chloroplastMembrane]. omega-6 fatty acid desaturase, chloroplastic (EC 1.14.19.23), encoded by ATTul_0_4G38480.
- O2, oxygen [chloroplast] + 2 H+, proton [chloroplast] + 2 Reduced ferredoxin [chloroplast] + [GL0501] DGDG(18:2(9Z,12Z)/16:0), prokaryotic [chloroplastMembrane] + 70.4346 prot_G00724 [chloroplast] => 2 H2O, water [chloroplast] + 2 Oxidized ferredoxin [chloroplast] + [GL0501] DGDG(18:3(9Z,12Z,15Z)/16:0), prokaryotic [chloroplastMembrane]. sn-2 acyl-lipid omega-3 desaturase, chloroplastic (EC 1.14.19.35), encoded by ATTul_0_3G20010.
- O2, oxygen [chloroplast] + 2 H+, proton [chloroplast] + 2 Reduced ferredoxin [chloroplast] + [GL0501] DGDG(18:2(9Z,12Z)/16:0), prokaryotic [chloroplastMembrane] + 69.0637 prot_G01349 [chloroplast] => 2 H2O, water [chloroplast] + 2 Oxidized ferredoxin [chloroplast] + [GL0501] DGDG(18:3(9Z,12Z,15Z)/16:0), prokaryotic [chloroplastMembrane]. sn-2 acyl-lipid omega-3 desaturase, chloroplastic (EC 1.14.19.35), encoded by ATTul_0_5G14270.
- O2, oxygen [chloroplast] + 2 H+, proton [chloroplast] + 2 Reduced ferredoxin [chloroplast] + [GL0501] DGDG(18:1(9Z)/16:2(7Z,10Z)), prokaryotic [chloroplastMembrane] + 91.6688 prot_G01135 [chloroplast] => 2 H2O, water [chloroplast] + 2 Oxidized ferredoxin [chloroplast] + [GL0501] DGDG(18:2(9Z,12Z)/16:2(7Z,10Z)), prokaryotic [chloroplastMembrane]. omega-6 fatty acid desaturase, chloroplastic (EC 1.14.19.23), encoded by ATTul_0_4G38480.
- O2, oxygen [chloroplast] + 2 H+, proton [chloroplast] + 2 Reduced ferredoxin [chloroplast] + [GL0501] DGDG(18:2(9Z,12Z)/16:2(7Z,10Z)), prokaryotic [chloroplastMembrane] + 70.4346 prot_G00724 [chloroplast] => 2 H2O, water [chloroplast] + 2 Oxidized ferredoxin [chloroplast] + [GL0501] DGDG(18:3(9Z,12Z,15Z)/16:2(7Z,10Z)), prokaryotic [chloroplastMembrane]. sn-2 acyl-lipid omega-3 desaturase, chloroplastic (EC 1.14.19.35), encoded by ATTul_0_3G20010.
- O2, oxygen [chloroplast] + 2 H+, proton [chloroplast] + 2 Reduced ferredoxin [chloroplast] + [GL0501] DGDG(18:2(9Z,12Z)/16:2(7Z,10Z)), prokaryotic [chloroplastMembrane] + 69.0637 prot_G01349 [chloroplast] => 2 H2O, water [chloroplast] + 2 Oxidized ferredoxin [chloroplast] + [GL0501] DGDG(18:3(9Z,12Z,15Z)/16:2(7Z,10Z)), prokaryotic [chloroplastMembrane]. sn-2 acyl-lipid omega-3 desaturase, chloroplastic (EC 1.14.19.35), encoded by ATTul_0_5G14270.
- O2, oxygen [chloroplast] + 2 H+, proton [chloroplast] + 2 Reduced ferredoxin [chloroplast] + [GL0501] MGDG(18:1(9Z)/16:1(7Z)), prokaryotic [chloroplastMembrane] + 91.6688 prot_G01135 [chloroplast] => 2 H2O, water [chloroplast] + 2 Oxidized ferredoxin [chloroplast] + [GL0501] MGDG(18:1(9Z)/16:2(7Z,10Z)), prokaryotic [chloroplastMembrane]. omega-6 fatty acid desaturase, chloroplastic (EC 1.14.19.23), encoded by ATTul_0_4G38480.
- O2, oxygen [chloroplast] + 2 H+, proton [chloroplast] + 2 Reduced ferredoxin [chloroplast] + [GL0501] MGDG(18:1(9Z)/16:2(7Z,10Z)), prokaryotic [chloroplastMembrane] + 91.6688 prot_G01135 [chloroplast] => 2 H2O, water [chloroplast] + 2 Oxidized ferredoxin [chloroplast] + [GL0501] MGDG(18:2(9Z,12Z)/16:2(7Z,10Z)), prokaryotic [chloroplastMembrane]. omega-6 fatty acid desaturase, chloroplastic (EC 1.14.19.23), encoded by ATTul_0_4G38480.
- O2, oxygen [chloroplast] + 2 H+, proton [chloroplast] + 2 Reduced ferredoxin [chloroplast] + [GL0501] MGDG(18:2(9Z,12Z)/16:2(7Z,10Z)), prokaryotic [chloroplastMembrane] + 69.0637 prot_G01349 [chloroplast] => 2 H2O, water [chloroplast] + 2 Oxidized ferredoxin [chloroplast] + [GL0501] MGDG(18:2(9Z,12Z)/16:3(7Z,10Z,13Z)), prokaryotic [chloroplastMembrane]. sn-2 acyl-lipid omega-3 desaturase, chloroplastic (EC 1.14.19.35), encoded by ATTul_0_5G14270.
- O2, oxygen [chloroplast] + 2 H+, proton [chloroplast] + 2 Reduced ferredoxin [chloroplast] + [GL0501] MGDG(18:2(9Z,12Z)/16:3(7Z,10Z,13Z)), prokaryotic [chloroplastMembrane] + 69.0637 prot_G01349 [chloroplast] => 2 H2O, water [chloroplast] + 2 Oxidized ferredoxin [chloroplast] + [GL0501] MGDG(18:3(9Z,12Z,15Z)/16:3(7Z,10Z,13Z)), prokaryotic [chloroplastMembrane]. sn-2 acyl-lipid omega-3 desaturase, chloroplastic (EC 1.14.19.35), encoded by ATTul_0_5G14270.
- O2, oxygen [chloroplast] + 2 H+, proton [chloroplast] + 2 Reduced ferredoxin [chloroplast] + [GL0501] MGDG(18:2(9Z,12Z)/16:2(7Z,10Z)), prokaryotic [chloroplastMembrane] + 70.4346 prot_G00724 [chloroplast] => 2 H2O, water [chloroplast] + 2 Oxidized ferredoxin [chloroplast] + [GL0501] MGDG(18:3(9Z,12Z,15Z)/16:2(7Z,10Z)), prokaryotic [chloroplastMembrane]. sn-2 acyl-lipid omega-3 desaturase, chloroplastic (EC 1.14.19.35), encoded by ATTul_0_3G20010.
- O2, oxygen [chloroplast] + 2 H+, proton [chloroplast] + 2 Reduced ferredoxin [chloroplast] + [GL0501] MGDG(18:3(9Z,12Z,15Z)/16:2(7Z,10Z)), prokaryotic [chloroplastMembrane] + 70.4346 prot_G00724 [chloroplast] => 2 H2O, water [chloroplast] + 2 Oxidized ferredoxin [chloroplast] + [GL0501] MGDG(18:3(9Z,12Z,15Z)/16:3(7Z,10Z,13Z)), prokaryotic [chloroplastMembrane]. sn-2 acyl-lipid omega-3 desaturase, chloroplastic (EC 1.14.19.35), encoded by ATTul_0_3G20010.
- O2, oxygen [chloroplast] + 2 H+, proton [chloroplast] + 2 Reduced ferredoxin [chloroplast] + [GL0501] MGDG(18:3(9Z,12Z,15Z)/16:2(7Z,10Z)), prokaryotic [chloroplastMembrane] + 69.0637 prot_G01349 [chloroplast] => 2 H2O, water [chloroplast] + 2 Oxidized ferredoxin [chloroplast] + [GL0501] MGDG(18:3(9Z,12Z,15Z)/16:3(7Z,10Z,13Z)), prokaryotic [chloroplastMembrane]. sn-2 acyl-lipid omega-3 desaturase, chloroplastic (EC 1.14.19.35), encoded by ATTul_0_5G14270.
- O2, oxygen [chloroplast] + 2 H+, proton [chloroplast] + 2 Reduced ferredoxin [chloroplast] + [GL0501] MGDG(18:2(9Z,12Z)/16:2(7Z,10Z)), prokaryotic [chloroplastMembrane] + 69.0637 prot_G01349 [chloroplast] => 2 H2O, water [chloroplast] + 2 Oxidized ferredoxin [chloroplast] + [GL0501] MGDG(18:3(9Z,12Z,15Z)/16:2(7Z,10Z)), prokaryotic [chloroplastMembrane]. sn-2 acyl-lipid omega-3 desaturase, chloroplastic (EC 1.14.19.35), encoded by ATTul_0_5G14270.
- O2, oxygen [chloroplast] + 2 H+, proton [chloroplast] + 2 Reduced ferredoxin [chloroplast] + [GL0501] MGDG(16:0/16:1(7Z)) [chloroplastMembrane] + 91.6688 prot_G01135 [chloroplast] => 2 H2O, water [chloroplast] + 2 Oxidized ferredoxin [chloroplast] + [GL0501] MGDG(16:0/16:2(7Z,10Z)) [chloroplastMembrane]. omega-6 fatty acid desaturase, chloroplastic (EC 1.14.19.23), encoded by ATTul_0_4G38480.
- O2, oxygen [chloroplast] + 2 H+, proton [chloroplast] + 2 Reduced ferredoxin [chloroplast] + [GL0501] MGDG(16:0/16:2(7Z,10Z)) [chloroplastMembrane] + 70.4346 prot_G00724 [chloroplast] => 2 H2O, water [chloroplast] + 2 Oxidized ferredoxin [chloroplast] + [GL0501] MGDG(16:0/16:3(7Z,10Z,13Z)) [chloroplastMembrane]. sn-2 acyl-lipid omega-3 desaturase, chloroplastic (EC 1.14.19.35), encoded by ATTul_0_3G20010.
- O2, oxygen [chloroplast] + 2 H+, proton [chloroplast] + 2 Reduced ferredoxin [chloroplast] + [GL0501] MGDG(16:0/16:2(7Z,10Z)) [chloroplastMembrane] + 69.0637 prot_G01349 [chloroplast] => 2 H2O, water [chloroplast] + 2 Oxidized ferredoxin [chloroplast] + [GL0501] MGDG(16:0/16:3(7Z,10Z,13Z)) [chloroplastMembrane]. sn-2 acyl-lipid omega-3 desaturase, chloroplastic (EC 1.14.19.35), encoded by ATTul_0_5G14270.
- O2, oxygen [chloroplast] + 2 H+, proton [chloroplast] + 2 Reduced ferredoxin [chloroplast] + [GL0501] DGDG(16:1(7Z)/16:1(7Z)) [chloroplastMembrane] + 91.6688 prot_G01135 [chloroplast] => 2 H2O, water [chloroplast] + 2 Oxidized ferredoxin [chloroplast] + [GL0501] DGDG(16:1(7Z)_16:2(7Z,10Z)) [chloroplastMembrane]. omega-6 fatty acid desaturase, chloroplastic (EC 1.14.19.23), encoded by ATTul_0_4G38480.
- O2, oxygen [chloroplast] + 2 H+, proton [chloroplast] + 2 Reduced ferredoxin [chloroplast] + [GL0501] DGDG(16:1(7Z)_16:2(7Z,10Z)) [chloroplastMembrane] + 91.6688 prot_G01135 [chloroplast] => 2 H2O, water [chloroplast] + 2 Oxidized ferredoxin [chloroplast] + [GL0501] DGDG(16:2(7Z,10Z)/16:2(7Z,10Z)) [chloroplastMembrane]. omega-6 fatty acid desaturase, chloroplastic (EC 1.14.19.23), encoded by ATTul_0_4G38480.
- O2, oxygen [chloroplast] + 2 H+, proton [chloroplast] + 2 Reduced ferredoxin [chloroplast] + [GL0501] DGDG(16:2(7Z,10Z)/16:2(7Z,10Z)) [chloroplastMembrane] + 70.4346 prot_G00724 [chloroplast] => 2 H2O, water [chloroplast] + 2 Oxidized ferredoxin [chloroplast] + [GL0501] DGDG(16:2(7Z,10Z)/16:3(7Z,10Z,13Z)) [chloroplastMembrane]. sn-2 acyl-lipid omega-3 desaturase, chloroplastic (EC 1.14.19.35), encoded by ATTul_0_3G20010.
- O2, oxygen [chloroplast] + 2 H+, proton [chloroplast] + 2 Reduced ferredoxin [chloroplast] + [GL0501] DGDG(16:2(7Z,10Z)/16:2(7Z,10Z)) [chloroplastMembrane] + 69.0637 prot_G01349 [chloroplast] => 2 H2O, water [chloroplast] + 2 Oxidized ferredoxin [chloroplast] + [GL0501] DGDG(16:2(7Z,10Z)/16:3(7Z,10Z,13Z)) [chloroplastMembrane]. sn-2 acyl-lipid omega-3 desaturase, chloroplastic (EC 1.14.19.35), encoded by ATTul_0_5G14270.
- O2, oxygen [chloroplast] + 2 H+, proton [chloroplast] + 2 Reduced ferredoxin [chloroplast] + [GL0501] DGDG(18:2(9Z,12Z)/16:3(7Z,10Z,13Z)), prokaryotic [chloroplastMembrane] + 70.4346 prot_G00724 [chloroplast] => 2 H2O, water [chloroplast] + 2 Oxidized ferredoxin [chloroplast] + [GL0501] DGDG(18:3(9Z,12Z,15Z)/16:3(7Z,10Z,13Z)), prokaryotic [chloroplastMembrane]. sn-2 acyl-lipid omega-3 desaturase, chloroplastic (EC 1.14.19.35), encoded by ATTul_0_3G20010.
- O2, oxygen [chloroplast] + 2 H+, proton [chloroplast] + 2 Reduced ferredoxin [chloroplast] + [GL0501] DGDG(18:2(9Z,12Z)/16:3(7Z,10Z,13Z)), prokaryotic [chloroplastMembrane] + 69.0637 prot_G01349 [chloroplast] => 2 H2O, water [chloroplast] + 2 Oxidized ferredoxin [chloroplast] + [GL0501] DGDG(18:3(9Z,12Z,15Z)/16:3(7Z,10Z,13Z)), prokaryotic [chloroplastMembrane]. sn-2 acyl-lipid omega-3 desaturase, chloroplastic (EC 1.14.19.35), encoded by ATTul_0_5G14270.
- UDP-alpha-D-galactose [chloroplast] + [GL0201] DG(18:1(9Z)/16:0), prokaryotic [chloroplastMembrane] + 0.447474 prot_standard [chloroplast] => Uridine diphosphate [chloroplast] + H+, proton [chloroplast] + [GL0501] MGDG(18:1(9Z)/16:0), prokaryotic [chloroplastMembrane]. monogalactosyldiacylglycerol synthase (EC 2.4.1.46), no gene assigned. KEGG R02691; MetaNetX MNXR147755.

Genes: ATTul_0_3G24930, ATTul_0_4G38480, ATTul_0_3G20010, ATTul_0_5G14270